D-Glutamine and D-glutamate metabolism in Vibrio fischeri (strain ATCC 700601 / ES114)
Subsystem of Path2Models BMID000000141632, a genome-scale metabolic model of Vibrio fischeri (strain ATCC 700601 / ES114). It holds 7 reactions and 22 genes.
The model assigns no subsystems; reactions are grouped by the KEGG pathway of their KEGG reaction, so a group may be only a fragment of its pathway. Arrows are two-way because the pipeline did not curate directions.

- H2O + L-glutamine zwitterion <-> NH4(+) + L-glutamate in the intracellular. L-Glutamine amidohydrolase (EC 1.4.1.13, 1.4.7.1, 3.5.1.2, 3.5.1.38, 4.3.3.6, 6.3.5.4, 6.3.5.5), encoded by glsB [VF_0423] or glnA [VF_0098] or MetaCyc_GIWP_2841_MONOMER or MetaCyc_GIWP_3189_MONOMER or MetaCyc_GIWP_440_MONOMER or MetaCyc_GIWP_489_MONOMER or MetaCyc_GIWP_490_MONOMER or MetaCyc_GIWP_853_MONOMER or MetaCyc_GIWP_2037_MONOMER or MetaCyc_GIWP_2238_MONOMER or MetaCyc_GIWP_2239_MONOMER. KEGG R00256.
- H2O + NAD(+) + L-glutamate <-> H(+) + NADH(2-) + NH4(+) + 2-oxoglutarate in the intracellular. L-glutamate:NAD+ oxidoreductase (deaminating) (EC 1.4.1.2, 1.4.1.3, 1.4.1.4), encoded by VF_RS06645 [VF_1284] or gltB [VF_2124] or VF_RS11020 [VF_2125] or VF_RS14890 [VF_A0283] or MetaCyc_GIWP_1347_MONOMER. KEGG R00243.
- H2O + NADP(+) + L-glutamate <-> H(+) + NH4(+) + 2-oxoglutarate + NADPH in the intracellular. L-Glutamate:NADP+ oxidoreductase (deaminating) (EC 1.4.1.13, 1.4.1.2, 1.4.1.3, 1.4.1.4), encoded by VF_RS06645 [VF_1284] or gltB [VF_2124] or VF_RS11020 [VF_2125] or VF_RS14890 [VF_A0283] or MetaCyc_GIWP_2841_MONOMER or MetaCyc_GIWP_2238_MONOMER or MetaCyc_GIWP_2239_MONOMER. KEGG R00248.
- NH4(+) + D-glutamate <-> D-glutamine + H2O in the intracellular. D-Glutamine amidohydrolase (EC 3.5.1.2, 3.5.1.35, 3.5.1.38), encoded by glsB [VF_0423]. KEGG R01579.
- L-glutamate <-> D-glutamate in the intracellular. glutamate racemase (EC 5.1.1.3), encoded by murI [VF_2433] or MetaCyc_GIWP_2575_MONOMER. KEGG R00260.
- H(+) + ADP + phosphate + UDP-N-acetylmuramoyl-L-alanyl-D-glutamate(4-) <-> UDP-N-acetylmuramoyl-L-alaninate(3-) + ATP + D-glutamate in the intracellular. UDP-N-acetylmuramoyl-L-alanine:D-glutamate ligase(ADP-forming) (EC 6.3.2.9), encoded by murD [VF_2203] or MetaCyc_GIWP_2327_MONOMER. KEGG R02783.
- H(+) + UDP-N-acetylmuramoyl-L-alaninate(3-) + ADP + phosphate <-> ATP + L-alanine zwitterion + UDP-N-acetyl-alpha-D-muramate in the intracellular. UDP-N-acetylmuramate:L-alanine ligase (ADP-forming) (EC 6.3.2.8), encoded by murC [VF_2200] or MetaCyc_GIWP_2324_MONOMER. KEGG R03193.